Pyruvate metabolism in Bifidobacterium dentium
Subsystem of 1689.18 (emmamglass/PATHGENN), a genome-scale metabolic model of Bifidobacterium dentium. It holds 9 reactions and 10 genes.
The model file names no subsystems; reactions are grouped by the subsystem or pathway that their identifiers have in BiGG, VMH, KEGG or MetaCyc, so a group may be only a fragment of its pathway.
Gene identifiers with a prefix, such as hde:HDEF_2129, appear to be sequence matches in KEGG and can belong to other species.

1. Glyoxalase Ii (rxn33079_c), EC 3.1.2.6
   (R)-S-Lactoylglutathione + H2O <-> GSH + D-Lactate + H+  (cytosol)
   Genes: hde:HDEF_2129

2. (R)-S-Lactoylglutathione methylglyoxal-lyase (isomerizing) (rxn38132_c), EC 4.4.1.5
   (R)-S-Lactoylglutathione <-> 2-Oxopropanal + GSH  (cytosol)
   Genes: bdn:BBDE_1619 or bdn:BBDE_1300

3. ATP:acetate adenylyltransferase (rxn32413_c), EC 6.2.1.1
   ATP + Acetate -> Acetyl adenylate + PPi  (cytosol)
   Genes: hyb:Q5W_03760

4. Acetyl Adenylate:Coa Acetyltransferase (rxn33484_c), EC 6.2.1.1
   CoA + Acetyl adenylate <-> AMP + Acetyl-CoA + H+  (cytosol)
   Genes: hyb:Q5W_03760

5. Pyruvate Formate Lyase (rxn34258_c), EC 2.3.1.54
   CoA + Pyruvate <-> Acetyl-CoA + Formate  (cytosol)
   Genes: bde:BDP_1376

6. 'malic' enzyme (rxn37872_c), EC 1.1.1.38, 1.1.1.39
   NAD + L-Malate <-> NADH + CO2 + Pyruvate  (cytosol)
   Genes: cac:CA_C1589 or pfla:Pflav_080800

7. L-Lactate Dehydrogenase (Ferricytochrome) (rxn35452_c), EC 1.1.2.3
   2 Cytochrome c3+ + L-Lactate <-> 2 Cytochrome c2+ + Pyruvate + 2 H+  (cytosol)
   Genes: spiu:SPICUR_03650

8. NTP:pyruvate O2-phosphotransferase (rxn01667_c), EC 2.7.1.40
   NTP + Pyruvate <-> NDP + Phosphoenolpyruvate + H+  (cytosol)
   Genes: bde:BDP_0904

9. Phosphoenolpyruvate Carboxylase (rxn32421_c), EC 4.1.1.31
   H2O + CO2 + Phosphoenolpyruvate <-> Phosphate + Oxaloacetate + H+  (cytosol)
   Genes: bde:BDP_0023